D-Arginine and D-ornithine metabolism in Clostridiales bacterium UBA4224 (metagenomic species pangenome msp_0450)
Subsystem of Gut microbiome atlas model msp_0450, a genome-scale metabolic model of Clostridiales bacterium UBA4224 (metagenomic species pangenome msp_0450). It holds 3 reactions.
The model file names no subsystems; reactions are grouped by the subsystem or pathway that their identifiers have in BiGG, VMH, KEGG or MetaCyc, so a group may be only a fragment of its pathway.

reaction | equation | compartment | EC | gene rule | PMID
D-threo-2,4-diaminopentanoate:NADP+ oxidoreductase(phosphorylating) | H2O + NADP + 2,4-Diaminopentanoate <-> NADPH + NH3 + H+ + 2-Amino-4-oxopentanoate | cytosol | 1.2.1.12, 1.4.1.12 | - | -
D-Ornithine:2-oxoglutarate aminotransferase | D-Ornithine + 2-Oxo acid <-> H+ + 2-Oxo-5-aminovalerate + D-Amino acid | cytosol | 2.6.1.21 | - | -
D-Arginine:2-oxoglutarate aminotransferase | D-Arginine + 2-Oxo acid <-> H+ + 2-Oxo-5-guanidinopentanoate + D-Amino acid | cytosol | 2.6.1.21 | - | -